D-Alanine metabolism in Streptococcus suis
Subsystem of 1307.4627 (emmamglass/Bacterial_Pathogens_GENRE_Database), a genome-scale metabolic model of Streptococcus suis. It holds 3 reactions and 5 genes.
The model file names no subsystems; reactions are grouped by the subsystem or pathway that their identifiers have in BiGG, VMH, KEGG or MetaCyc, so a group may be only a fragment of its pathway.
Identifiers like ckp:ckrop_1741 are KEGG genes, often of other species, which seem to stand in for this genome's matching genes.

- L-Alanine ⇌ D-Alanine in the cytosol. ALAR (EC 5.1.1.1), encoded by ckp:ckrop_1741 or sst:SSUST3_1648.
- ATP + 2 D-Alanine → Ala-Ala + ADP + Phosphate + H+ in the cytosol. ALAALAr (EC 6.3.2.4), encoded by ssb:SSUBM407_0605.
- (Ribitol phosphate)n + ATP + D-Alanine ⇌ O-D-Alanyl-poly(ribitol phosphate) + PPi + AMP + H+ in the cytosol. D-Alanine:poly(ribitol phosphate) ligase (AMP-forming) (EC 6.1.1.13), encoded by ssb:SSUBM407_1226 or sst:SSUST3_0798.

Genes: ckp:ckrop_1741, sst:SSUST3_1648, ssb:SSUBM407_0605, ssb:SSUBM407_1226, sst:SSUST3_0798